A KEGG organism pathway
Organism: Aminobacter sp. Y103A (Prokaryotes > Bacteria > Alphaproteobacteria > Aminobacter)
Genes are placed on KEGG's reference pathway by orthology. The organism may not use every step.

## Reactions
* Anthranilate => Anthraniloyl-CoA. ATP + Anthranilate + CoA <=> AMP + Diphosphate + Anthraniloyl-CoA (R00982, EC 6.2.1.32). Catalysed by 2-aminobenzoate-CoA ligase: Amn_pa02470.
* Anthraniloyl-CoA => 2-Amino-5-oxocyclohex-1-enecarbonyl-CoA. Anthraniloyl-CoA + Oxygen + 2 NADH + 2 H+ <=> 2-Amino-5-oxocyclohex-1-enecarbonyl-CoA + H2O + 2 NAD+ (R03998, EC 1.14.13.40). Catalysed by anthraniloyl-CoA monooxygenase: Amn_pa02310.
* Anthraniloyl-CoA => 2-Amino-5-oxocyclohex-1-enecarbonyl-CoA. Anthraniloyl-CoA + Oxygen + 2 NADPH + 2 H+ <=> 2-Amino-5-oxocyclohex-1-enecarbonyl-CoA + H2O + 2 NADP+ (R03999, EC 1.14.13.40). Catalysed by anthraniloyl-CoA monooxygenase: Amn_pa02310.
* Benzoyl phosphate => Benzoate. Benzoyl phosphate + H2O <=> Benzoate + Orthophosphate (R01421, EC 3.6.1.7). Catalysed by acylphosphatase: Amn_06250.
* Vanillate => 3,4-Dihydroxybenzoate. Vanillate + Oxygen + NADH + H+ <=> 3,4-Dihydroxybenzoate + NAD+ + H2O + Formaldehyde (R05274, EC 1.14.13.82). Catalysed by vanillate monooxygenase ferredoxin subunit: Amn_23410.
* 3,4-Dihydroxybenzoate => 4-Carboxy-2-hydroxymuconate semialdehyde. 3,4-Dihydroxybenzoate + Oxygen <=> 4-Carboxy-2-hydroxymuconate semialdehyde (R01632, EC 1.13.11.8). Catalysed by protocatechuate 4,5-dioxygenase, beta chain: Amn_pa01620.
* Phenol => 4-Hydroxybenzoate. 4-Hydroxybenzoate <=> Phenol + CO2 (R01238, EC 4.1.1.61). Catalysed by flavin prenyltransferase: Amn_14950.
* Crotonoyl-CoA => (S)-3-Hydroxybutanoyl-CoA. (S)-3-Hydroxybutanoyl-CoA <=> Crotonoyl-CoA + H2O (R03026, EC 4.2.1.17). Catalysed by enoyl-CoA hydratase: Amn_07290.
* Benzonitrile => Benzamide. Benzonitrile + H2O <=> Benzamide (R05596, EC 4.2.1.84). Catalysed by nitrile hydratase subunit alpha: Amn_35590, Amn_pd00440; nitrile hydratase subunit beta: Amn_35580, Amn_pd00430.
* Benzamide => Benzoate. Benzamide + H2O <=> Benzoate + Ammonia (R05590, EC 3.5.1.4). Catalysed by amidase: Amn_04080, Amn_42700, Amn_05820.
* 3-O-Methylgallate => 2-Pyrone-4,6-dicarboxylate. 3-O-Methylgallate + Oxygen <=> 2-Pyrone-4,6-dicarboxylate + Methanol (R04280, EC 1.13.11.8). Catalysed by protocatechuate 4,5-dioxygenase, beta chain: Amn_pa01620.
* Gallate => (1E)-4-Oxobut-1-ene-1,2,4-tricarboxylate. Gallate + Oxygen <=> (1E)-4-Oxobut-1-ene-1,2,4-tricarboxylate (R09565, EC 1.13.11.8). Catalysed by protocatechuate 4,5-dioxygenase, beta chain: Amn_pa01620.
* 3-O-Methylgallate => 4-Carboxy-2-hydroxy-6-methoxy-6-oxohexa-2,4-dienoate. 3-O-Methylgallate + Oxygen <=> 4-Carboxy-2-hydroxy-6-methoxy-6-oxohexa-2,4-dienoate (R09272, EC 1.13.11.8). Catalysed by protocatechuate 4,5-dioxygenase, beta chain: Amn_pa01620.
* 4-[2-(5-Carboxy-2-hydroxy-3-methoxyphenyl)-2-oxoethylidene]-2-hydroxy-2-pentenedioate => 5-Carboxyvanillic acid. 4-[2-(5-Carboxy-2-hydroxy-3-methoxyphenyl)-2-oxoethylidene]-2-hydroxy-2-pentenedioate + H2O <=> 5-Carboxyvanillic acid + 4-Methylene-2-oxoglutarate (R09277). Catalysed by OH-DDVA meta-cleavage compound hydrolase: Amn_pa01630.

Name of this pathway: Aminobenzoate degradation - Aminobacter sp. Y103A
KEGG pathway amis00627
Class: Metabolism > Xenobiotics biodegradation and metabolism
